One subsystem of M6_S346.asm1 (Gibbons-Lab/2023_cdiff_venturelli), a genome-scale metabolic model of an organism or community that the file does not name: 66 reactions and 70 genes.
The model file names no subsystems; reactions are grouped by the subsystem or pathway that their identifiers have in BiGG, VMH, KEGG or MetaCyc, so a group may be only a fragment of its pathway.

reaction | equation | compartment | EC | gene rule | PMID
Arbutin 6-phosphate glucohydrolase | Arbutin 6-phosphate + H2O -> D-Glucose 6-phosphate + Hydroquinone | cytosol | 3.2.1.86 | M6_S346_k141_95_200 or M6_S346_k141_95_219 or (M6_S346_k141_95_200 and M6_S346_k141_95_37) | -
Phosphoglucomutase | D-Glucose 1-phosphate <-> D-Glucose 6-phosphate | cytosol | 5.4.2.2, 5.4.2.5, 5.4.2.8 | M6_S346_k141_95_12 | -
Acetyl-CoA:acetoacetyl-CoA transferase | Acetoacetate + Acetyl-CoA -> Acetoacetyl-CoA + Acetate | cytosol | 2.8.3.8, 2.8.3.9 | M6_S346_k141_59_382 and M6_S346_k141_59_383 | -
N-acetylmuramate 6-phosphate hydrolase | N-acetylmuramate 6-phosphate + H2O -> N-Acetyl-D-glucosamine 6-phosphate + D-Lactate | cytosol | 4.2.1.126 | M6_S346_k141_95_145 | -
N-acetylglucosamine-6-phosphate deacetylase | N-Acetyl-D-glucosamine 6-phosphate + H2O -> Acetate + D-Glucosamine 6-phosphate | cytosol | 3.5.1.25 | M6_S346_k141_25_38 or M6_S346_k141_82_56 | -
Glucosamine-6-phosphate deaminase | D-Glucosamine 6-phosphate + H2O -> D-Fructose 6-phosphate + Ammonium | cytosol | 3.5.99.6 | M6_S346_k141_82_57 | -
D-fructose 6-phosphate phosphatase | D-Fructose 6-phosphate + H2O -> D-Fructose + Phosphate | cytosol | - | M6_S346_k141_59_57 or M6_S346_k141_78_84 | -
Hexokinase (D-fructose:ATP) | ATP + D-Fructose -> ADP + D-Fructose 6-phosphate + H+ | cytosol | 2.7.1.1, 2.7.1.4 | M6_S346_k141_94_244 | -
Mannitol-1-phosphate 5-dehydrogenase | D-Mannitol 1-phosphate + Nicotinamide adenine dinucleotide <-> D-Fructose 6-phosphate + H+ + Nicotinamide adenine dinucleotide - reduced | cytosol | 1.1.1.17 | M6_S346_k141_59_29 | -
Mannose-6-phosphate isomerase | D-Mannose 6-phosphate <-> D-Fructose 6-phosphate | cytosol | 5.3.1.8 | M6_S346_k141_59_193 | -
Sorbitol-6-phosphate dehydrogenase | Nicotinamide adenine dinucleotide + D-Sorbitol 6-phosphate <-> D-Fructose 6-phosphate + H+ + Nicotinamide adenine dinucleotide - reduced | cytosol | 1.1.1.140 | M6_S346_k141_51_51 | -
Xylose isomerase | D-Glucose <-> D-Fructose | cytosol | 5.3.1.5 | M6_S346_k141_23_54 or M6_S346_k141_95_163 | -
N-acetylmannosamine 6-phosphate epimerase | N-Acetyl-D-mannosamine 6-phosphate <-> N-Acetyl-D-glucosamine 6-phosphate | cytosol | 5.1.3.9 | M6_S346_k141_91_167 | -
N-Acetylneuraminate lyase | N-Acetylneuraminate -> N-Acetyl-D-mannosamine + Pyruvate | cytosol | 4.1.3.3 | M6_S346_k141_91_166 | -
N-acetyl-D-mannosamine kinase | N-Acetyl-D-mannosamine + ATP -> N-Acetyl-D-mannosamine 6-phosphate + ADP + H+ | cytosol | 2.7.1.60 | M6_S346_k141_91_119 | -
Adenosine hydrolase | Adenosine + H2O -> Adenine + D-Ribose | cytosol | 3.2.2.1, 3.2.2.7, 3.2.2.8 | M6_S346_k141_94_373 | -
Ribokinase | ATP + D-Ribose -> ADP + H+ + Alpha-D-Ribose 5-phosphate | cytosol | 2.7.1.15 | M6_S346_k141_81_94 | -
Phosphopentomutase | Alpha-D-Ribose 1-phosphate <-> Alpha-D-Ribose 5-phosphate | cytosol | 5.4.2.2, 5.4.2.7 | M6_S346_k141_97_288 | -
Ribose 5-phosphate phosphatase | H2O + Alpha-D-Ribose 5-phosphate -> Phosphate + D-Ribose | cytosol | - | M6_S346_k141_59_57 or M6_S346_k141_78_84 | -
Alcohol dehydrogenase (glycerol) | D-Glyceraldehyde + H+ + Nicotinamide adenine dinucleotide - reduced <-> Glycerol + Nicotinamide adenine dinucleotide | cytosol | 1.1.1.21, 1.1.1.72 | M6_S346_k141_78_4 or M6_S346_k141_7_21 or M6_S346_k141_81_68 or M6_S346_k141_95_106 or M6_S346_k141_95_59 | -
Aldehyde dehydrogenase (butanal, NAD) | Butanal + H2O + Nicotinamide adenine dinucleotide -> Butyrate (n-C4:0) + 2 H+ + Nicotinamide adenine dinucleotide - reduced | cytosol | - | - | -
Acetyl-CoA:butyrate-CoA transferase | Acetyl-CoA + Butyrate (n-C4:0) -> Acetate + Butanoyl-CoA | cytosol | 2.8.3.8 | M6_S346_k141_59_382 and M6_S346_k141_59_383 | -
Altronate hydrolase | D-Altronate -> 2-Dehydro-3-deoxy-D-gluconate + H2O | cytosol | 4.2.1.7 | M6_S346_k141_95_102 or M6_S346_k141_95_27 | -
2-dehydro-3-deoxygluconokinase | 2-Dehydro-3-deoxy-D-gluconate + ATP -> 2-Dehydro-3-deoxy-D-gluconate 6-phosphate + ADP + H+ | cytosol | 2.7.1.178, 2.7.1.45 | M6_S346_k141_18_51 | -
L-arabinose isomerase | L-Arabinose <-> L-Ribulose | cytosol | 5.3.1.4, 5.3.1.5 | - | -
L-ribulokinase (L-ribulose) | ATP + L-Ribulose -> ADP + H+ + L-Ribulose 5-phosphate | cytosol | 2.7.1.16 | - | -
L-ribulose-phosphate 4-epimerase | L-Ribulose 5-phosphate <-> D-Xylulose 5-phosphate | cytosol | 5.1.3.4 | M6_S346_k141_91_249 | -
6-phospho-beta-glucosidase | 6-Phospho-beta-D-glucosyl-(1,4)-D-glucose + H2O -> D-Glucose 6-phosphate + D-Glucose | cytosol | - | M6_S346_k141_95_200 | -
3,5-cyclic-nucleotide phosphodiesterase | Cyclic diguanosine monophosphate + H2O -> 5-Phosphoguanylyl(3->5)guanosine + H+ | cytosol | - | M6_S346_k141_0_10 or M6_S346_k141_19_19 or M6_S346_k141_51_62 or M6_S346_k141_59_369 or M6_S346_k141_97_24 | -
Diacetylchitobiose-6-phosphate hydrolase | Diacetylchitobiose-6-phosphate + H2O -> N-Acetyl-D-glucosamine 6-phosphate + N-Acetyl-D-glucosamine | cytosol | - | M6_S346_k141_95_36 | -
Deoxyribokinase | ATP + Deoxyribose -> 2-Deoxy-D-ribose 5-phosphate + ADP + H+ | cytosol | 2.7.1.15 | M6_S346_k141_81_94 | -
Deoxyribose-phosphate aldolase | 2-Deoxy-D-ribose 5-phosphate -> Acetaldehyde + Glyceraldehyde 3-phosphate | cytosol | 4.1.2.4 | M6_S346_k141_19_136 | -
Aldehyde dehydrogenase (acetaldehyde, NAD) | Acetaldehyde + H2O + Nicotinamide adenine dinucleotide -> Acetate + 2 H+ + Nicotinamide adenine dinucleotide - reduced | cytosol | 1.2.1.3, 1.2.1.5 | M6_S346_k141_91_132 | -
Tagatose-bisphosphate aldolase | D-Tagatose 1,6-biphosphate <-> Dihydroxyacetone phosphate + Glyceraldehyde 3-phosphate | cytosol | 4.1.2.40 | M6_S346_k141_25_33 or M6_S346_k141_95_180 | -
L-fuculose 1-phosphate aldolase | L-Fuculose 1-phosphate <-> Dihydroxyacetone phosphate + L-Lactaldehyde | cytosol | 4.1.2.17 | M6_S346_k141_6_26 or M6_S346_k141_91_248 | -
Lactaldehyde dehydrogenase | H2O + L-Lactaldehyde + Nicotinamide adenine dinucleotide -> 2 H+ + L-Lactate + Nicotinamide adenine dinucleotide - reduced | cytosol | 1.2.1.22 | M6_S346_k141_91_132 | -
Lacaldehyde reductase (S-propane-1,2-diol forming) | H+ + L-Lactaldehyde + Nicotinamide adenine dinucleotide - reduced <-> (S)-Propane-1,2-diol + Nicotinamide adenine dinucleotide | cytosol | 1.1.1.77 | M6_S346_k141_81_68 | -
D-fructose 1-phosphate phosphatase | D-Fructose 1-phosphate + H2O -> D-Fructose + Phosphate | cytosol | - | M6_S346_k141_59_57 or M6_S346_k141_78_84 | -
Fructose-1-phosphate kinase | ATP + D-Fructose 1-phosphate -> ADP + D-Fructose 1,6-bisphosphate + H+ | cytosol | 2.7.1.56 | M6_S346_k141_91_241 | -
Glycerol-3-phosphatase | Glycerol 3-phosphate + H2O -> Glycerol + Phosphate | cytosol | 3.1.3.2, 3.1.3.21 | M6_S346_k141_78_84 | -
Gamma-glutamyl-gamma-aminobutyric acid hydrolase | Gamma-glutamyl-gamma aminobutyric acid + H2O -> 4-Aminobutanoate + L-Glutamate | cytosol | 3.5.1.94 | M6_S346_k141_97_323 | -
Gamma glutamyl putrescine synthase | ATP + L-Glutamate + Putrescine -> ADP + Gamma-glutamyl-putrescine + H+ + Phosphate | cytosol | 6.3.1.11 | - | -
Gamma glutamyl putrescine oxidase | Gamma-glutamyl-putrescine + H2O + O2 -> Gamma-glutamyl-gamma-butyraldehyde + Hydrogen peroxide + Ammonium | cytosol | - | - | -
Galactitol-1-phosphate dehydrogenase | Galactitol 1-phosphate + Nicotinamide adenine dinucleotide <-> H+ + Nicotinamide adenine dinucleotide - reduced + D-Tagatose 6-phosphate | cytosol | 1.1.1.251 | M6_S346_k141_59_22 | -
Phosphofructokinase | ATP + D-Tagatose 6-phosphate -> ADP + H+ + D-Tagatose 1,6-biphosphate | cytosol | 2.7.1.11, 2.7.1.144, 2.7.1.56 | M6_S346_k141_25_36 | -
Glycolate oxidase | Glycolate + Menaquinone 8 -> Glyoxylate + Menaquinol 8 | cytosol | - | M6_S346_k141_97_339 | -
Gluconokinase | ATP + D-Gluconate -> 6-Phospho-D-gluconate + ADP + H+ | cytosol | 2.7.1.12 | - | -
2-O-alpha-mannosyl-6-phosphate-D-glycerate hydrolase | H2O + 2(alpha-D-Mannosyl-6-phosphate)-D-glycerate -> (R)-Glycerate + D-Mannose 6-phosphate | cytosol | 3.2.1.170 | M6_S346_k141_59_271 or M6_S346_k141_95_190 | -
Tartronate semialdehyde reductase | 2-Hydroxy-3-oxopropanoate + H+ + Nicotinamide adenine dinucleotide - reduced <-> (R)-Glycerate + Nicotinamide adenine dinucleotide | cytosol | 1.1.1.60 | M6_S346_k141_78_34 | -
Mannose 6-phosphate phosphatase | H2O + D-Mannose 6-phosphate -> D-Mannose + Phosphate | cytosol | - | M6_S346_k141_59_57 or M6_S346_k141_78_84 | -
Hexokinase (D-mannose:ATP) | ATP + D-Mannose -> ADP + H+ + D-Mannose 6-phosphate | cytosol | 2.7.1.1, 2.7.1.7 | M6_S346_k141_91_162 | -
Phosphomannomutase | D-Mannose 1-phosphate <-> D-Mannose 6-phosphate | cytosol | 5.4.2.8 | M6_S346_k141_78_68 | -
Maltodextrin glucosidase (maltohexaose) | H2O + Maltohexaose -> D-Glucose + Maltopentaose | cytosol | 3.2.1.20 | - | -
Maltooligosyltrehalose synthase (maltopentaose) | Maltopentaose -> Maltotriosyltrehalose | cytosol | - | - | -
Maltooligosyltrehalose trehalohydrolase (maltotriosyltrehalose) | H2O + Maltotriosyltrehalose -> Maltotriose + Trehalose | cytosol | - | - | -
Maltodextrin glucosidase (maltotriose) | H2O + Maltotriose -> D-Glucose + Maltose | cytosol | 3.2.1.20 | M6_S346_k141_95_170 | -
TREP | Phosphate + Trehalose -> D-Glucose 1-phosphate + D-Glucose | cytosol | - | M6_S346_k141_95_234 | -
UDPglucose--hexose-1-phosphate uridylyltransferase | Alpha-D-Galactose 1-phosphate + UDPglucose <-> D-Glucose 1-phosphate + UDPgalactose | cytosol | 2.7.7.12 | M6_S346_k141_97_167 | -
UDPglucose 4-epimerase | UDPglucose <-> UDPgalactose | cytosol | 5.1.3.2 | M6_S346_k141_59_420 or M6_S346_k141_78_79 | -
2-Oxobutanoate formate lyase | 2-Oxobutanoate + Coenzyme A -> Formate + Propanoyl-CoA | cytosol | 2.3.1.54 | M6_S346_k141_51_60 or M6_S346_k141_51_61 or M6_S346_k141_89_104 or M6_S346_k141_89_105 or M6_S346_k141_97_394 | -
Phosphate acetyltransferase | Phosphate + Propanoyl-CoA -> Coenzyme A + Propanoyl phosphate | cytosol | 2.3.1.222, 2.3.1.8 | M6_S346_k141_59_388 | -
Sucrose hydrolyzing enzyme | H2O + Sucrose -> D-Fructose + D-Glucose | cytosol | 2.4.1.10, 2.4.1.4, 2.4.1.9, 3.2.1.10, 3.2.1.20, 3.2.1.26, 3.2.1.48 | M6_S346_k141_94_245 | -
Tagaturonate reductase | D-Altronate + Nicotinamide adenine dinucleotide <-> H+ + Nicotinamide adenine dinucleotide - reduced + D-Tagaturonate | cytosol | 1.1.1.58 | - | -
Trehalose-6-phosphate hydrolase | H2O + Alpha,alpha'-Trehalose 6-phosphate -> D-Glucose 6-phosphate + D-Glucose | cytosol | 3.2.1.122, 3.2.1.93 | M6_S346_k141_95_196 | -
Xylose isomerase | D-Xylose <-> D-Xylulose | cytosol | 5.3.1.5 | M6_S346_k141_59_416 or M6_S346_k141_95_163 | -
Xylulokinase | ATP + D-Xylulose -> ADP + H+ + D-Xylulose 5-phosphate | cytosol | 2.7.1.17 | M6_S346_k141_95_164 | -

Subsystem: Alternate Carbon Metabolism